JX_bin_6_pep (JianfengLiu1/Biohydrogen_GEMs_iMeta), a genome-scale metabolic model of an organism or community that the file does not name: subsystems with one or two reactions
The model file names no subsystems; reactions are grouped by the subsystem or pathway that their identifiers have in BiGG, VMH, KEGG or MetaCyc, so a group may be only a fragment of its pathway.

1. Aldehyde dehydrogenase  4 hydroxyphenylacetaldehyde  NAD, EC 1.2.1.53
   4-Hydroxyphenylacetaldehyde + H2O + NAD+ <-> 4-Hydroxyphenylacetate + 2 H+ + NADH  (cytosol)
   Genes: JX_bin_6_GM001564
Subsystem: Aromatic Acid Breakdown

1. Salicin 6-phosphate glucohydrolase
   H2O + Salicin 6-phosphate <-> 2-(Hydroxymethyl)phenol + Beta D glucose 6 phosphate  (cytosol)
   Genes: JX_bin_6_GM000892
2. Acetolactate synthase, EC 2.2.1.6
   H+ + Pyruvate + Thiamine diphosphate -> CO2 + Hydroxy ethyl Thiamin diphosphate  (cytosol)
   Genes: JX_bin_6_GM000580 and JX_bin_6_GM000581
Subsystem: Energy Production and Conversion

1. Arbutin 6-phosphate glucohydrolase
   Arbutin 6-phosphate + H2O -> Beta D glucose 6 phosphate + Hydroquinone  (cytosol)
   Genes: JX_bin_6_GM000892
2. Aldose 1-epimerase, EC 5.1.3.3
   Alpha D-glucose <-> D-Glucose  (cytosol)
   Genes: JX_bin_6_GM001198
Subsystem: Carbohydrate Metabolism

1. Acyl Carrier Protein Synthase, EC 3.6.1.-
   CoA + H2O -> 2 H+ + Pantetheine 4'-phosphate + Adenosine 3',5'-bisphosphate  (cytosol)
Subsystem: Vitamins and Cofactor Biosynthesis

1. Acetoin dehydrogenase
   R Acetoin + CoA + NAD+ -> Acetaldehyde + Acetyl-CoA + H+ + NADH  (cytosol)
   Genes: JX_bin_6_GM001101
Subsystem: Alternate Carbon, Butanediol Metabolism

1. Adenylate kinase (d form)
   DAMP + DATP <-> 2 DADP  (cytosol)
   Genes: JX_bin_6_GM000981
2. Adenylate kinase
   CTP + DCMP <-> CDP + DCDP  (cytosol)
Subsystem: Nucleotides

1. 2 aminoethylphosphonate pyruvate transaminase, EC 2.6.1.37
   2-Aminoethylphosphonate + Pyruvate -> Phosphonoacetaldehyde + L-Alanine + H+  (cytosol)
Subsystem: aminophosphonate metabolism

1. Aminoacetaldehyde oxidation
   Aminoacetaldehyde + H2O + NAD+ <-> Glycine + 2 H+ + NADH  (cytosol)
2. Metanesulfonate reductase  NADPH2, EC 1.8.2.2
   Methanethiol + 3 H2O + 3 NADP+ <-> 4 H+ + Methanesulfonate + 3 NADPH  (cytosol)
Subsystem: Sulfur metabolism

1. Methylglyoxal synthase, EC 4.2.3.3
   Dihydroxyacetone phosphate -> Methylglyoxal + Phosphate  (cytosol)
   Genes: JX_bin_6_GM000773 (can also be spontaneous)
2. Aldose reductase (methylglyoxal), EC 1.1.1.-
   H+ + Methylglyoxal + NADPH -> Acetol cytosol + NADP+  (cytosol)
   Genes: JX_bin_6_GM001088
Subsystem: Methylglyoxal Metabolism

1. Anthranilate synthase 2, EC 4.1.3.27
   Chorismate + Ammonium -> Anthranilate + H2O + H+ + Pyruvate  (cytosol)
2. C4HP
   3-(4-Hydroxyphenyl)pyruvate + H+ <-> 4-Hydroxyphenylacetaldehyde + CO2  (cytosol)
Subsystem: Phenylalanine, tyrosine and tryptophan biosynthesis

1. ATP:pantetheine-4'-phosphate adenylyltransferase, EC 2.7.7.3
   ATP + H+ + Pantetheine 4'-phosphate -> Dephospho-CoA + Diphosphate  (cytosol)
   Genes: JX_bin_6_GM001148
Subsystem: Cofactor and Prosthetic Group Biosynthesis, Pantothenate and CoA Biosynthesis

1. Benzoate CoA ligase, EC 6.2.1.25
   ATP + Benzoate + CoA + 4 H+ -> AMP + Benzoyl-CoA + Diphosphate  (cytosol)
2. Benzoylsuccinyl-CoA thiolase
   CoA + 4 H+ + O-Succinylbenzoyl-CoA <-> Benzoyl-CoA + Succinyl-CoA  (cytosol)
Subsystem: Aromatic Compound degradation

1. Beta glucosidase  periplasmic
   Cellobiose + H2O -> 2 D-Glucose  (periplasm)
   Genes: JX_bin_6_GM000622
2. Cellulose synthase  UDP forming
   H2O [cytosol] + 4 UDPglucose [cytosol] -> Cellulose (n=4 repeating units) [periplasm] + 4 H+ [cytosol] + 4 UDP [cytosol]
Subsystem: Cell Envelope Biosynthesis, Cellulose Metabolism

1. BUTCT2
   Acetoacetate + Butanoyl-CoA -> Acetoacetyl-CoA + Butyrate (n-C4:0)  (cytosol)
   Genes: JX_bin_6_GM000471
Subsystem: Lysine degradation

1. CELLBpts_2
   Cellobiose [extracellular space] + 2 H+ [cytosol] + Phosphoenolpyruvate [cytosol] -> Cellobiose 6 phosphate C12H21O14P [cytosol] + Pyruvate [cytosol]
   Genes: JX_bin_6_GM000890
Subsystem: PEP-dependent transporter

1. CMCBTFL
   Carboxymycobactin T (R=8 carbon, final carbon is carboxyl group) [cytosol] + Iron (Fe3+) [extracellular space] -> Iron(III) chelated carboxymycobactin T (R=8 carbon, final carbon is carboxyl group) [cytosol]
   Genes: JX_bin_6_GM000663
2. CMCBTFU
   Iron(III) chelated carboxymycobactin T (R=8 carbon, final carbon is carboxyl group) -> Carboxymycobactin T (R=8 carbon, final carbon is carboxyl group) + Iron (Fe3+) + H+  (cytosol)
   Genes: JX_bin_6_GM000663
Subsystem: Redox Metabolism

1. Methionine racemase
   L-Methionine <-> D-Methionine  (cytosol)
Subsystem: Alternate Carbon and Nitrogen source, D Amino acids Metabolism

1. Formate dehydrogenase, EC 1.2.1.2
   Formate + NAD+ -> CO2 + NADH  (cytosol)
Subsystem: Methane metabolism

1. Ferripyoverdine complex formation  P putida KT2440 specific
   Iron (Fe3+) + Pyoverdine P putida specific <-> Ferrypyoverdine P putida KT2440 specific  (extracellular space)
   Genes: none (spontaneous)
Subsystem: Iron uptake and metabolism

1. Farnesyltranstransferase, EC 2.5.1.29
   Farnesyl diphosphate + Isopentenyl diphosphate -> Geranylgeranyl diphosphate + Diphosphate  (cytosol)
   Genes: JX_bin_6_GM001578
Subsystem: Cholesterol metabolism

1. Glycine cleavage complex, EC 2.1.2.10
   S Aminomethyldihydrolipoylprotein CH6NS2X + 5,6,7,8-Tetrahydrofolate -> Dihydrolipolprotein H2S2X + 5,10-Methylenetetrahydrofolate + Ammonium  (cytosol)
   Genes: JX_bin_6_GM001176 or JX_bin_6_GM001178
Subsystem: One carbon pool by folate

1. Geranylgeranyltranstransferase, EC 2.5.1.81
   Geranylgeranyl diphosphate + Isopentenyl diphosphate -> All trans Pentaprenyl diphosphate + Diphosphate  (cytosol)
   Genes: JX_bin_6_GM001578
2. Trans pentaprenyltranstransferase, EC 2.5.1.-
   Isopentenyl diphosphate + All trans Pentaprenyl diphosphate -> All trans Hexaprenyl diphosphate + Diphosphate  (cytosol)
Subsystem: Terpenoid backbone biosynthesis

1. Glucan hydrolysis by beta-1,4- and beta-1,3 glucosidase
   Beta-1,3/1,4-glucan (Barley, n=4, Glc beta1->3,4 Glc) + 3 H2O -> 4 D-Glucose  (cytosol)
   Genes: JX_bin_6_GM000622 or JX_bin_6_GM001470
2. Glucan hydrolysis by beta-1,4- and beta-1,3 glucosidase
   Beta-1,3/1,4-glucan (Barley, n=6, Glc beta1->3,4 Glc) + 5 H2O -> 6 D-Glucose  (cytosol)
   Genes: JX_bin_6_GM000622 or JX_bin_6_GM001470
Subsystem: Glucan Metabolism

1. 4-aminobutyrate/glutamate antiport
   4-Aminobutanoate [cytosol] + L-Glutamate [extracellular space] <-> 4-Aminobutanoate [extracellular space] + L-Glutamate [cytosol]
Subsystem: Putative Transporters

1. D-Glyceraldehyde dehydrogenase, EC 1.2.1.3
   D-Glyceraldehyde + H2O + NAD+ -> (R)-Glycerate + 2 H+ + NADH  (cytosol)
   Genes: JX_bin_6_GM001564
Subsystem: Glycerolipid metabolism

1. Glycerate kinase, EC 2.7.1.31
   ATP + (R)-Glycerate -> 3-Phospho-D-glycerate + ADP + H+  (cytosol)
   Genes: JX_bin_6_GM000488
Subsystem: Glyoxylate Metabolism

1. Glycerol kinase (reversible)
   ATP + Glycerol -> ADP + Glycerol 3-phosphate + H+  (cytosol)
   Genes: JX_bin_6_GM001398
2. NAD diphosphatase, peroxisomal
   H2O + NAD+ <-> AMP + NMN + 2 H+  (cytosol)
   Genes: JX_bin_6_GM000430
Subsystem: Lipid Metabolism

1. (3R)-3-Hydroxybutanoyl-CoA hydro-lyase, EC 4.2.1.55
   (R)-3-Hydroxybutyryl-CoA <-> Crotonoyl-CoA + H2O  (cytosol)
   Genes: JX_bin_6_GM000467
Subsystem: Glyoxylate and dicarboxylate metabolism

1. Trans-hexaprenyltranstransferase, EC 2.5.1.-
   All trans Hexaprenyl diphosphate + Isopentenyl diphosphate -> All-trans-Heptaprenyl diphosphate + Diphosphate  (cytosol)
Subsystem: Teichoic acid biosynthesis

1. Isobutyryl-CoA mutase, EC 5.4.99.13
   Butanoyl-CoA <-> Isobutyryl-CoA  (cytosol)
2. Pyruvate,phosphate dikinase., EC 2.7.9.1
   ATP + Phosphate + Pyruvate -> AMP + H+ + Phosphoenolpyruvate + Diphosphate  (cytosol)
   Genes: JX_bin_6_GM001656
Subsystem: Central Metabolism

1. Potassium transport out via proton antiport
   H+ [extracellular space] + Potassium [cytosol] -> H+ [cytosol] + Potassium [extracellular space]
   Genes: JX_bin_6_GM001511
2. Cation Diffusion Facilitator (Cdf) Tcdb:2.A.4.2.3
   Zinc [extracellular space] -> Zinc [cytosol]
   Genes: JX_bin_6_GM000557
Subsystem: Channel-type facilitator

1. Laminaribiase
   H2O + Laminaribiose -> 2 D-Glucose  (cytosol)
   Genes: JX_bin_6_GM000622 or JX_bin_6_GM001470
Subsystem: Laminarine Metabolism

1. Manose epimerase
   D-Mannose <-> D-Glucose  (cytosol)
Subsystem: Alternate Carbon

1. NADH dehydrogenase (ubiquinone-8 & 3.5 protons), EC 1.6.5.3
   4.5 H+ [cytosol] + NADH [cytosol] + Ubiquinone-8 [cytosol] -> 3.5 H+ [extracellular space] + NAD+ [cytosol] + Ubiquinol-8 [cytosol]
   Genes: JX_bin_6_GM000363 and JX_bin_6_GM000364
Subsystem: Oxidoreduction of electron transfer metabolites

1. NAPRTase (rev), EC 2.4.2.11
   H+ + Nicotinate + 5-Phospho-alpha-D-ribose 1-diphosphate <-> Nicotinate D-ribonucleotide + Diphosphate  (cytosol)
Subsystem: Nicotinate and nicotinamide metabolism

1. Ammomnium proton dissociation
   H+ + Ammonia <-> Ammonium  (cytosol)
   Genes: none (spontaneous)
Subsystem: Other

1. Nucleoside-triphosphatase (ATP), EC 3.6.1.15, 3.6.1.3, 3.6.1.5, 3.6.1.8, 3.6.3.1, 3.6.3.10, 3.6.3.11, 3.6.3.12, 3.6.3.14, 3.6.3.15, 3.6.3.16, 3.6.3.17, 3.6.3.18, 3.6.3.19, 3.6.3.2, 3.6.3.20, 3.6.3.21, 3.6.3.22, 3.6.3.23, 3.6.3.24, 3.6.3.25, 3.6.3.26, 3.6.3.27, 3.6.3.28, 3.6.3.29, 3.6.3.3, 3.6.3.30, 3.6.3.31, 3.6.3.32, 3.6.3.33, 3.6.3.34, 3.6.3.35, 3.6.3.36, 3.6.3.37, 3.6.3.38, 3.6.3.39, 3.6.3.4, 3.6.3.40, 3.6.3.41, 3.6.3.42, 3.6.3.43, 3.6.3.44, 3.6.3.46, 3.6.3.47, 3.6.3.48, 3.6.3.49, 3.6.3.5, 3.6.3.50, 3.6.3.51, 3.6.3.52, 3.6.3.53, 3.6.3.54, 3.6.3.6, 3.6.3.7, 3.6.3.8, 3.6.3.9, 3.6.4.1, 3.6.4.10, 3.6.4.11, 3.6.4.12, 3.6.4.13, 3.6.4.2, 3.6.4.3, 3.6.4.4, 3.6.4.5, 3.6.4.6, 3.6.4.7, 3.6.4.8, 3.6.4.9
   ATP + H2O -> ADP + H+ + Phosphate  (cytosol)
   Genes: JX_bin_6_GM001140 or JX_bin_6_GM001228
2. ATP maintenance requirement, EC 3.6.1.15, 3.6.1.3, 3.6.1.5
   ATP + H2O -> ADP + H+ + Phosphate  (cytosol)
Subsystem: Biomass and maintenance functions

1. R05611
   All-trans-Heptaprenyl diphosphate + Isopentenyl diphosphate -> All-trans-Octaprenyl diphosphate + Diphosphate  (cytosol)
Subsystem: Ubiquinone and other terpenoid-quinone biosynthesis

1. Pyruvate dehydrogenase (dihydrolipoamide) reversible, EC 2.3.1.12, 2.3.1.168
   S-Acetyldihydrolipoamide + CoA <-> Acetyl-CoA + Dihydrolipoamide  (cytosol)
   Genes: JX_bin_6_GM000579
Subsystem: Gluconeogenesis

1. Pyruvate dehydrogenase (dihydrolipoamide dehydrogenase) reversible, EC 1.8.1.4
   Dihydrolipoamide + NAD+ -> H+ + Lipoamide + NADH  (cytosol)
   Genes: JX_bin_6_GM000578
Subsystem: TCA cycle

1. PHHL2
   Phosphonoacetaldehyde + H2O + H+ + NAD+ -> NADH + Phosphonoacetate  (cytosol)
   Genes: JX_bin_6_GM001564
2. PHHL
   H2O + Phosphonoacetate <-> Acetate + 3 H+ + Phosphate  (cytosol)
Subsystem: Phosphonate and phosphate metabolism

1. Superoxide dismutase, EC 1.15.1.1
   2 H+ + 2 Superoxide anion -> Hydrogen peroxide + O2  (cytosol)
   Genes: JX_bin_6_GM000187
Subsystem: ROS Detoxification

1. Serine-pyruvate aminotransferase, EC 2.6.1.51
   Pyruvate + L-Serine -> L-Alanine + Hydroxypyruvate  (cytosol)
   Genes: JX_bin_6_GM001390
Subsystem: Alanine, aspartate and glutamate metabolism

1. SR5
   Glycine betaine + Phosphate + Reduced thioredoxin + H+ -> Acetyl phosphate + H2O + Trimethylamine + Oxidized thioredoxin  (cytosol)
   Genes: JX_bin_6_GM001451 or (JX_bin_6_GM001452 and JX_bin_6_GM001454)
2. VOR2bE
   3-Methyl-2-oxobutanoate + CoA + Oxidized ferredoxin -> CO2 + Reduced ferredoxin + H+ + Isobutyryl-CoA  (cytosol)
   Genes: JX_bin_6_GM001057
Subsystem: Stickland Reaction

1. Succinate:fumarate antiporter
   Fumarate [extracellular space] + Succinate [cytosol] <-> Fumarate [cytosol] + Succinate [extracellular space]
Subsystem: FUM transport

1. 5,6,7,8-Tetrahydrofolate:NAD+ oxidoreductase, EC 1.5.1.3
   Folate + 2 H+ + 2 NADH -> 2 NAD+ + 5,6,7,8-Tetrahydrofolate  (cytosol)
Subsystem: Folate biosynthesis

1. Thiamine diphosphokinase, EC 2.7.6.2
   ATP + Thiamin -> AMP + H+ + Thiamine diphosphate  (cytosol)
   Genes: JX_bin_6_GM001594
Subsystem: Thiamine metabolism

1. Tryptophan transaminase, EC 2.6.1.27
   2-Oxoglutarate + L-Tryptophan <-> L-Glutamate + Indolepyruvate  (cytosol)
   Genes: JX_bin_6_GM000696
Subsystem: Tryptophan metabolism

1. UDP-N-acetyl-D-glucosamine 2-epimerase (Hydrolysis), EC 3.2.1.183, 5.1.3.14, 5.1.3.7
   H2O + UDP-N-acetyl-D-glucosamine <-> N-Acetyl-D-mannosamine + H+ + UDP  (cytosol)
   Genes: JX_bin_6_GM000796
Subsystem: Aminosugar metabolism

1. UDP-N-acetylglucosamine diphosphorylase
   N-Acetyl-D-glucosamine 1-phosphate + UTP + H+ -> Diphosphate + UDP-N-acetyl-D-glucosamine  (cytosol)
   Genes: JX_bin_6_GM001548
2. UDP-N-acetylglucosamine 1-carboxyvinyltransferase
   Phosphoenolpyruvate + UDP-N-acetyl-D-glucosamine -> Phosphate + UDP-N-acetyl-3-O-(1-carboxyvinyl)-D-glucosamine  (cytosol)
   Genes: JX_bin_6_GM001668
Subsystem: Cell Wall/Membrane/Envelope Metabolism

1. UAGHD
   H+ + NADH + UDP-N-acetyl-3-O-(1-carboxyvinyl)-D-glucosamine -> NAD+ + UDP-N-acetylmuramate  (cytosol)
   Genes: JX_bin_6_GM001428
Subsystem: Amino sugar and nucleotide sugar metabolism